One subsystem of SRR9275233.asm1 (Gibbons-Lab/2021_microbiome_course_data), a genome-scale metabolic model of an organism or community that the file does not name: 5 reactions and 5 genes.
The model file names no subsystems; reactions are grouped by the subsystem or pathway that their identifiers have in BiGG, VMH, KEGG or MetaCyc, so a group may be only a fragment of its pathway.

1. Dihydrodipicolinate reductase (NADH) reversible, EC 1.3.1.26
   2,3-Dihydrodipicolinate + H+ + NADH => NAD+ + 2,3,4,5-Tetrahydrodipicolinate  (cytosol)
   Genes: k141_210_8

2. L-2,3,4,5-tetrahydrodipicolinate N2-acetyltransferase, EC 2.3.1.-, 2.3.1.89
   Acetyl-CoA + H2O + 2,3,4,5-Tetrahydrodipicolinate <=> CoA + N-Acetyl-L-2-amino-6-oxopimelate  (cytosol)
   Genes: k141_116_60 or k141_190_80

3. E N-acetyl-L,L-diaminopimelate aminotransferase, EC 2.6.1.-
   L-Glutamate + N-Acetyl-L-2-amino-6-oxopimelate <=> 2-Oxoglutarate + N6-Acetyl-LL-2,6-diaminoheptanedioate  (cytosol)
   Genes: k141_18_23

4. AACT
   Acetyl-CoA + 2-Oxoglutarate + H2O + 2 H+ <=> CoA + 2 Hydroxybutane 1 2 4 tricarboxylate C7H7O7  (cytosol)
   Genes: k141_174_2

5. HICITD
   Homoisocitrate C7H7O7 + NAD+ <=> 2 Oxoadipate + CO2 + 3 H+ + NADH  (cytosol)
   Genes: k141_174_2

Genes: k141_174_2, k141_18_23, k141_210_8, k141_116_60, k141_190_80

Subsystem: Lysine biosynthesis